AGORA2 Streptococcus agalactiae GB00082: Fatty acid synthesis
Organism: Streptococcus agalactiae GB00082
120 reactions and 9 genes.

- 10-methyl-undecanoyl-ACP + proton + Malonyl-[acyl-carrier protein] -> 12-methyl-3-oxo-tridecanoyl-ACP + acyl carrier protein + Carbon dioxide in the cytosol. 10-methyl-undecanoyl-ACPmalonyl-[acyl-carrier-protein] C-acyltransferase (decarboxylating) (EC 2.3.1.41), encoded by SAG0306_RS120265 and (SAG0306_RS114205 or SAG0306_RS120290).
- 12-methyl-3-oxo-tridecanoyl-ACP + proton + Nicotinamide adenine dinucleotide phosphate - reduced <-> 12-methyl-3-hydroxy-tridecanoyl-ACP + Nicotinamide adenine dinucleotide phosphate in the cytosol. 12-methyl-3-oxo-tridecanoyl-ACPNADP+ oxidoreductase (EC 1.1.1.100), encoded by SAG0306_RS114240 or SAG0306_RS120285.
- 12-methyl-tridecanoyl-ACP + proton + Malonyl-[acyl-carrier protein] -> 14-methyl-3-oxo-pentadecanoyl-ACP + acyl carrier protein + Carbon dioxide in the cytosol. 12-methyl-tridecanoyl-ACPmalonyl-[acyl-carrier-protein] C-acyltransferase (decarboxylating) (EC 2.3.1.41), encoded by (SAG0306_RS114205 or SAG0306_RS120290) and SAG0306_RS120265.
- 14-methyl-3-oxo-pentadecanoyl-ACP + proton + Nicotinamide adenine dinucleotide phosphate - reduced <-> 14-methyl-3-hydroxy-pentadecanoyl-ACP + Nicotinamide adenine dinucleotide phosphate in the cytosol. 14-methyl-3-oxo-pentadecanoyl-ACPNADP+ oxidoreductase (EC 1.1.1.100), encoded by SAG0306_RS114240 or SAG0306_RS120285.
- 2-methylpropionyl-ACP,isobutyryl-ACP + proton + Malonyl-[acyl-carrier protein] -> 4-methyl-3-oxo-pentanoyl-ACP + acyl carrier protein + Carbon dioxide in the cytosol. 2-methylpropionyl-ACPmalonyl-[acyl-carrier-protein] C-acyltransferase (decarboxylating) (EC 2.3.1.41), encoded by (SAG0306_RS114205 or SAG0306_RS120290) and SAG0306_RS120265.
- 4-methyl-3-oxo-pentanoyl-ACP + proton + Nicotinamide adenine dinucleotide phosphate - reduced <-> 4-methyl-3-hydroxy-pentanoyl-ACP + Nicotinamide adenine dinucleotide phosphate in the cytosol. 4-methyl-3-oxo-pentanoyl-ACPNADP+ oxidoreductase (EC 1.1.1.100), encoded by SAG0306_RS114240 or SAG0306_RS120285.
- 3-methylbutanoyl-ACP,isovaleryl-ACP + proton + Malonyl-[acyl-carrier protein] -> 5-methyl-3-oxo-hexanoyl-ACP + acyl carrier protein + Carbon dioxide in the cytosol. 3-methylbutanoyl-ACPmalonyl-[acyl-carrier-protein] C-acyltransferase (decarboxylating) (EC 2.3.1.41), encoded by SAG0306_RS120265 and (SAG0306_RS120290 or SAG0306_RS114205).
- 5-methyl-3-oxo-hexanoyl-ACP + proton + Nicotinamide adenine dinucleotide phosphate - reduced <-> 5-methyl-3-hydroxy-hexanoyl-ACP + Nicotinamide adenine dinucleotide phosphate in the cytosol. 5-methyl-3-oxo-hexanoyl-ACPNADP+ oxidoreductase (EC 1.1.1.100), encoded by SAG0306_RS114240 or SAG0306_RS120285.
- 5-methyl-3-hydroxy-hexanoyl-ACP -> 5-methyl-trans-hex-2-enoyl-ACP + Water in the cytosol. 5-methyl-3-hydroxy-hexanoyl-ACP hydro-lyase (EC 4.2.1.59), no gene assigned.
- 5-methyl-trans-hex-2-enoyl-ACP + proton + Nicotinamide adenine dinucleotide phosphate - reduced -> 5-methyl-hexanoyl-ACP + Nicotinamide adenine dinucleotide phosphate in the cytosol. 5mthex2eACP[c][e]:nad[c]P+ oxidoreductase (A-specific) (EC 1.3.1.10), no gene assigned.
- 5-methyl-hexanoyl-ACP + proton + Malonyl-[acyl-carrier protein] -> 7-methyl-3-oxo-octanoyl-ACP + acyl carrier protein + Carbon dioxide in the cytosol. 5-methyl-hexanoyl-ACPmalonyl-[acyl-carrier-protein] C-acyltransferase (decarboxylating) (EC 2.3.1.41), encoded by (SAG0306_RS120290 or SAG0306_RS114205) and SAG0306_RS120265.
- 7-methyl-3-oxo-octanoyl-ACP + proton + Nicotinamide adenine dinucleotide phosphate - reduced <-> 7-methyl-3-hydroxy-octanoyl-ACP + Nicotinamide adenine dinucleotide phosphate in the cytosol. 7-methyl-3-oxo-octanoyl-ACPNADP+ oxidoreductase (EC 1.1.1.100), encoded by SAG0306_RS114240 or SAG0306_RS120285.
- 7-methyl-3-hydroxy-octanoyl-ACP -> 7-methyl-trans-oct-2-enoyl-ACP + Water in the cytosol. 7-methyl-3-hydroxy-octanoyl-ACP hydro-lyase (EC 4.2.1.59), no gene assigned.
- 7-methyl-trans-oct-2-enoyl-ACP + proton + Nicotinamide adenine dinucleotide phosphate - reduced -> 7-methyl-octanoyl-ACP + Nicotinamide adenine dinucleotide phosphate in the cytosol. 7mtoct2eACP[c][e]:nad[c]P+ oxidoreductase (A-specific) (EC 1.3.1.10), no gene assigned.
- 7-methyl-octanoyl-ACP + proton + Malonyl-[acyl-carrier protein] -> 9-methyl-3-oxo-decanoyl-ACP + acyl carrier protein + Carbon dioxide in the cytosol. 7-methyl-octanoyl-ACPmalonyl-[acyl-carrier-protein] C-acyltransferase (decarboxylating) (EC 2.3.1.41), encoded by SAG0306_RS120265 and (SAG0306_RS120290 or SAG0306_RS114205).
- 9-methyl-3-oxo-decanoyl-ACP + proton + Nicotinamide adenine dinucleotide phosphate - reduced <-> 9-methyl-3-hydroxy-decanoyl-ACP + Nicotinamide adenine dinucleotide phosphate in the cytosol. 9-methyl-3-oxo-decanoyl-ACPNADP+ oxidoreductase (EC 1.1.1.100), encoded by SAG0306_RS120285 or SAG0306_RS114240.
- 9-methyl-3-hydroxy-decanoyl-ACP -> 9-methyl-trans-dec-2-enoyl-ACP + Water in the cytosol. 9-methyl-3-hydroxy-decanoyl-ACP hydro-lyase (EC 4.2.1.59), no gene assigned.
- 9-methyl-trans-dec-2-enoyl-ACP + proton + Nicotinamide adenine dinucleotide - reduced -> 9-methyl-decanoyl-ACP + Nicotinamide adenine dinucleotide in the cytosol. 9-methyl-trans-dec-2-enoyl-ACPNAD+ oxidoreductase (A-specific) (EC 1.3.1.9), no gene assigned.
- 9-methyl-decanoyl-ACP + proton + Malonyl-[acyl-carrier protein] -> 11-methyl-3-oxo-dodecanoyl-ACP + acyl carrier protein + Carbon dioxide in the cytosol. 9-methyl-decanoyl-ACPmalonyl-[acyl-carrier-protein] C-acyltransferase (decarboxylating) (EC 2.3.1.41), encoded by SAG0306_RS120265 and (SAG0306_RS120290 or SAG0306_RS114205).
- 11-methyl-3-oxo-dodecanoyl-ACP + proton + Nicotinamide adenine dinucleotide phosphate - reduced <-> 11-methyl-3-hydroxy-dodecanoyl-ACP + Nicotinamide adenine dinucleotide phosphate in the cytosol. 11-methyl-3-oxo-dodecanoyl-ACPNADP+ oxidoreductase (EC 1.1.1.100), encoded by SAG0306_RS114240 or SAG0306_RS120285.
- 11-methyl-3-hydroxy-dodecanoyl-ACP -> 11-methyl-trans-dodec-2-enoyl-ACP + Water in the cytosol. 11-methyl-3-hydroxy-dodecanoyl-ACP hydro-lyase (EC 4.2.1.59), no gene assigned.
- 11-methyl-trans-dodec-2-enoyl-ACP + proton + Nicotinamide adenine dinucleotide - reduced -> 11-methyl-dodecanoyl-ACP + Nicotinamide adenine dinucleotide in the cytosol. 11-methyl-trans-dodec-2-enoyl-ACPNAD+ oxidoreductase (A-specific) (EC 1.3.1.9), no gene assigned.
- 11-methyl-dodecanoyl-ACP + proton + Malonyl-[acyl-carrier protein] -> 13-methyl-3-oxo-tetra-decanoyl-ACP + acyl carrier protein + Carbon dioxide in the cytosol. 11-methyl-dodecanoyl-ACPmalonyl-[acyl-carrier-protein] C-acyltransferase (decarboxylating) (EC 2.3.1.41), encoded by SAG0306_RS120265 and (SAG0306_RS120290 or SAG0306_RS114205).
- 13-methyl-3-oxo-tetra-decanoyl-ACP + proton + Nicotinamide adenine dinucleotide phosphate - reduced <-> 13-methyl-3-hydroxy-tetra-decanoyl-ACP + Nicotinamide adenine dinucleotide phosphate in the cytosol. 13-methyl-3-oxo-tetra-decanoyl-ACPNADP+ oxidoreductase (EC 1.1.1.100), encoded by SAG0306_RS114240 or SAG0306_RS120285.
- 13-methyl-3-hydroxy-tetra-decanoyl-ACP -> 13-methyl-trans-tetra-dec-2-enoyl-ACP + Water in the cytosol. 13-methyl-3-hydroxy-tetra-decanoyl-ACP hydro-lyase (EC 4.2.1.59), no gene assigned.
- 13-methyl-trans-tetra-dec-2-enoyl-ACP + proton + Nicotinamide adenine dinucleotide - reduced -> 13-methyl-tetra-decanoyl-ACP + Nicotinamide adenine dinucleotide in the cytosol. 13-methyl-trans-tetra-dec-2-enoyl-ACPNAD+ oxidoreductase (A-specific) (EC 1.3.1.9), no gene assigned.
- 13-methyl-tetra-decanoyl-ACP + proton + Malonyl-[acyl-carrier protein] -> 15-methyl-3-oxo-hexa-decanoyl-ACP + acyl carrier protein + Carbon dioxide in the cytosol. 13-methyl-tetra-decanoyl-ACPmalonyl-[acyl-carrier-protein] C-acyltransferase (decarboxylating) (EC 2.3.1.41), encoded by (SAG0306_RS114205 or SAG0306_RS120290) and SAG0306_RS120265.
- 15-methyl-3-oxo-hexa-decanoyl-ACP + proton + Nicotinamide adenine dinucleotide phosphate - reduced <-> 15-methyl-3-hydroxy-hexa-decanoyl-ACP + Nicotinamide adenine dinucleotide phosphate in the cytosol. 15-methyl-3-oxo-hexa-decanoyl-ACPNADP+ oxidoreductase (EC 1.1.1.100), encoded by SAG0306_RS114240 or SAG0306_RS120285.
- 15-methyl-3-hydroxy-hexa-decanoyl-ACP -> 15-methyl-trans-hexa-dec-2-enoyl-ACP + Water in the cytosol. 15-methyl-3-hydroxy-hexa-decanoyl-ACP hydro-lyase (EC 4.2.1.59), no gene assigned.
- 15-methyl-trans-hexa-dec-2-enoyl-ACP + proton + Nicotinamide adenine dinucleotide phosphate - reduced -> 15-methyl-hexa-decanoyl-ACP + Nicotinamide adenine dinucleotide phosphate in the cytosol. 15mtpalm2eACP[c][e]:nad[c]P+ oxidoreductase (A-specific) (EC 1.3.1.10), no gene assigned.
- 2-methylbutanoyl-ACP,2-methylbutyryl-ACP + proton + Malonyl-[acyl-carrier protein] -> 4-methyl-3-oxo-hexanoyl-ACP + acyl carrier protein + Carbon dioxide in the cytosol. 4-methyl-3-oxo-hexanoyl-ACPmalonyl-[acyl-carrier-protein] C-acyltransferase (decarboxylating) (EC 2.3.1.41), encoded by SAG0306_RS120265 and (SAG0306_RS120290 or SAG0306_RS114205).
- 4-methyl-3-oxo-hexanoyl-ACP + proton + Nicotinamide adenine dinucleotide phosphate - reduced <-> 4-methyl-3-hydroxy-hexanoyl-ACP + Nicotinamide adenine dinucleotide phosphate in the cytosol. 4-methyl-3-oxo-hexanoyl-ACPNADP+ oxidoreductase (EC 1.1.1.100), encoded by SAG0306_RS120285 or SAG0306_RS114240.
- 4-methyl-3-hydroxy-hexanoyl-ACP -> 4-methyl-trans-hex-2-enoyl-ACP + Water in the cytosol. 4-methyl-3-hydroxy-hexanoyl-ACP hydro-lyase (EC 4.2.1.59), no gene assigned.
- 4-methyl-trans-hex-2-enoyl-ACP + proton + Nicotinamide adenine dinucleotide phosphate - reduced -> 4-methyl-hexanoyl-ACP + Nicotinamide adenine dinucleotide phosphate in the cytosol. 4mthex2eACP[c][e]:nad[c]P+ oxidoreductase (A-specific) (EC 1.3.1.10), no gene assigned.
- 4-methyl-hexanoyl-ACP + proton + Malonyl-[acyl-carrier protein] -> 6-methyl-3-oxo-octanoyl-ACP + acyl carrier protein + Carbon dioxide in the cytosol. 4-methyl-hexanoyl-ACPmalonyl-[acyl-carrier-protein] C-acyltransferase (decarboxylating) (EC 2.3.1.41), encoded by (SAG0306_RS120290 or SAG0306_RS114205) and SAG0306_RS120265.
- 6-methyl-3-oxo-octanoyl-ACP + proton + Nicotinamide adenine dinucleotide phosphate - reduced <-> 6-methyl-3-hydroxy-octanoyl-ACP + Nicotinamide adenine dinucleotide phosphate in the cytosol. 6-methyl-3-oxo-octanoyl-ACPNADP+ oxidoreductase (EC 1.1.1.100), encoded by SAG0306_RS114240 or SAG0306_RS120285.
- 6-methyl-3-hydroxy-octanoyl-ACP -> 6-methyl-trans-oct-2-enoyl-ACP + Water in the cytosol. 6-methyl-3-hydroxy-octanoyl-ACP hydro-lyase (EC 4.2.1.59), no gene assigned.
- 6-methyl-trans-oct-2-enoyl-ACP + proton + Nicotinamide adenine dinucleotide phosphate - reduced -> 6-methyl-octanoyl-ACP + Nicotinamide adenine dinucleotide phosphate in the cytosol. 6mtoct2eACP[c][e]:nad[c]P+ oxidoreductase (A-specific) (EC 1.3.1.10), no gene assigned.
- 6-methyl-octanoyl-ACP + proton + Malonyl-[acyl-carrier protein] -> 8-methyl-3-oxo-decanoyl-ACP + acyl carrier protein + Carbon dioxide in the cytosol. 6-methyl-octanoyl-ACPmalonyl-[acyl-carrier-protein] C-acyltransferase (decarboxylating) (EC 2.3.1.41), encoded by (SAG0306_RS120290 or SAG0306_RS114205) and SAG0306_RS120265.
- 8-methyl-3-oxo-decanoyl-ACP + proton + Nicotinamide adenine dinucleotide phosphate - reduced <-> 8-methyl-3-hydroxy-decanoyl-ACP + Nicotinamide adenine dinucleotide phosphate in the cytosol. 8-methyl-3-oxo-decanoyl-ACPNADP+ oxidoreductase (EC 1.1.1.100), encoded by SAG0306_RS120285 or SAG0306_RS114240.
- 8-methyl-3-hydroxy-decanoyl-ACP -> 8-methyl-trans-dec-2-enoyl-ACP + Water in the cytosol. 8-methyl-3-hydroxy-decanoyl-ACP hydro-lyase (EC 4.2.1.59), no gene assigned.
- 8-methyl-trans-dec-2-enoyl-ACP + proton + Nicotinamide adenine dinucleotide - reduced -> 8-methyl-decanoyl-ACP + Nicotinamide adenine dinucleotide in the cytosol. 8-methyl-trans-dec-2-enoyl-ACPNAD+ oxidoreductase (A-specific) (EC 1.3.1.9), no gene assigned.
- 8-methyl-decanoyl-ACP + proton + Malonyl-[acyl-carrier protein] -> 10-methyl-3-oxo-dodecanoyl-ACP + acyl carrier protein + Carbon dioxide in the cytosol. 8-methyl-decanoyl-ACPmalonyl-[acyl-carrier-protein] C-acyltransferase (decarboxylating) (EC 2.3.1.41), encoded by (SAG0306_RS114205 or SAG0306_RS120290) and SAG0306_RS120265.
- 10-methyl-3-oxo-dodecanoyl-ACP + proton + Nicotinamide adenine dinucleotide phosphate - reduced <-> 10-methyl-3-hydroxy-dodecanoyl-ACP + Nicotinamide adenine dinucleotide phosphate in the cytosol. 10-methyl-3-oxo-dodecanoyl-ACPNADP+ oxidoreductase (EC 1.1.1.100), encoded by SAG0306_RS120285 or SAG0306_RS114240.
- 10-methyl-3-hydroxy-dodecanoyl-ACP -> 10-methyl-trans-dodec-2-enoyl-ACP + Water in the cytosol. 10-methyl-3-hydroxy-dodecanoyl-ACP hydro-lyase (EC 4.2.1.59), no gene assigned.
- 10-methyl-trans-dodec-2-enoyl-ACP + proton + Nicotinamide adenine dinucleotide phosphate - reduced -> 10-methyl-dodecanoyl-ACP + Nicotinamide adenine dinucleotide phosphate in the cytosol. 10mtddec2eACP[c][e]:nad[c]P+ oxidoreductase (A-specific) (EC 1.3.1.10), no gene assigned.
- 10-methyl-dodecanoyl-ACP + proton + Malonyl-[acyl-carrier protein] -> 12-methyl-3-oxo-tetra-decanoyl-ACP + acyl carrier protein + Carbon dioxide in the cytosol. 10-methyl-dodecanoyl-ACPmalonyl-[acyl-carrier-protein] C-acyltransferase (decarboxylating) (EC 2.3.1.41), encoded by (SAG0306_RS120290 or SAG0306_RS114205) and SAG0306_RS120265.
- 12-methyl-3-oxo-tetra-decanoyl-ACP + proton + Nicotinamide adenine dinucleotide phosphate - reduced <-> 12-methyl-3-hydroxy-tetra-decanoyl-ACP + Nicotinamide adenine dinucleotide phosphate in the cytosol. 12-methyl-3-oxo-tetra-decanoyl-ACPNADP+ oxidoreductase (EC 1.1.1.100), encoded by SAG0306_RS114240 or SAG0306_RS120285.
- 12-methyl-3-hydroxy-tetra-decanoyl-ACP -> 12-methyl-trans-tetra-dec-2-enoyl-ACP + Water in the cytosol. 12-methyl-3-hydroxy-tetra-decanoyl-ACP hydro-lyase (EC 4.2.1.59), no gene assigned.
- 12-methyl-trans-tetra-dec-2-enoyl-ACP + proton + Nicotinamide adenine dinucleotide phosphate - reduced -> 12-methyl-tetra-decanoyl-ACP + Nicotinamide adenine dinucleotide phosphate in the cytosol. 12mtmrs2eACP[c][e]:nad[c]P+ oxidoreductase (A-specific) (EC 1.3.1.10), no gene assigned.
- 12-methyl-tetra-decanoyl-ACP + proton + Malonyl-[acyl-carrier protein] -> 14-methyl-3-oxo-hexa-decanoyl-ACP + acyl carrier protein + Carbon dioxide in the cytosol. 12-methyl-tetra-decanoyl-ACPmalonyl-[acyl-carrier-protein] C-acyltransferase (decarboxylating) (EC 2.3.1.41), encoded by SAG0306_RS120265 and (SAG0306_RS120290 or SAG0306_RS114205).
- 14-methyl-3-oxo-hexa-decanoyl-ACP + proton + Nicotinamide adenine dinucleotide phosphate - reduced <-> 14-methyl-3-hydroxy-hexa-decanoyl-ACP + Nicotinamide adenine dinucleotide phosphate in the cytosol. 14-methyl-3-oxo-hexa-decanoyl-ACPNADP+ oxidoreductase (EC 1.1.1.100), encoded by SAG0306_RS120285 or SAG0306_RS114240.
- 14-methyl-3-hydroxy-hexa-decanoyl-ACP -> 14-methyl-trans-hexa-dec-2-enoyl-ACP + Water in the cytosol. 14-methyl-3-hydroxy-hexa-decanoyl-ACP hydro-lyase (EC 4.2.1.59), no gene assigned.
- 14-methyl-trans-hexa-dec-2-enoyl-ACP + proton + Nicotinamide adenine dinucleotide phosphate - reduced -> 14-methyl-hexa-decanoyl-ACP + Nicotinamide adenine dinucleotide phosphate in the cytosol. 14mtpalm2eACP[c][e]:nad[c]P+ oxidoreductase (A-specific) (EC 1.3.1.10), no gene assigned.
- 4-methyl-pentanoyl-ACP + proton + Malonyl-[acyl-carrier protein] -> 6-methyl-3-oxo-heptanoyl-ACP + acyl carrier protein + Carbon dioxide in the cytosol. 4-methyl-pentanoyl-ACPmalonyl-[acyl-carrier-protein] C-acyltransferase (decarboxylating) (EC 2.3.1.41), encoded by (SAG0306_RS120290 or SAG0306_RS114205) and SAG0306_RS120265.
- 6-methyl-3-oxo-heptanoyl-ACP + proton + Nicotinamide adenine dinucleotide phosphate - reduced <-> 6-methyl-3-hydroxy-heptanoyl-ACP + Nicotinamide adenine dinucleotide phosphate in the cytosol. 6-methyl-3-oxo-heptanoyl-ACPNADP+ oxidoreductase (EC 1.1.1.100), encoded by SAG0306_RS114240 or SAG0306_RS120285.
- 6-methyl-heptanoyl-ACP + proton + Malonyl-[acyl-carrier protein] -> 8-methyl-3-oxo-nonanoyl-ACP + acyl carrier protein + Carbon dioxide in the cytosol. 6-methyl-heptanoyl-ACPmalonyl-[acyl-carrier-protein] C-acyltransferase (decarboxylating) (EC 2.3.1.41), encoded by SAG0306_RS120265 and (SAG0306_RS114205 or SAG0306_RS120290).
- 8-methyl-3-oxo-nonanoyl-ACP + proton + Nicotinamide adenine dinucleotide phosphate - reduced <-> 8-methyl-3-hydroxy-nonanoyl-ACP + Nicotinamide adenine dinucleotide phosphate in the cytosol. 8-methyl-3-oxo-nonanoyl-ACPNADP+ oxidoreductase (EC 1.1.1.100), encoded by SAG0306_RS114240 or SAG0306_RS120285.
- 8-methyl-nonanoyl-ACP + proton + Malonyl-[acyl-carrier protein] -> 10-methyl-3-oxo-undecanoyl-ACP + acyl carrier protein + Carbon dioxide in the cytosol. 8-methyl-nonanoyl-ACPmalonyl-[acyl-carrier-protein] C-acyltransferase (decarboxylating) (EC 2.3.1.41), encoded by SAG0306_RS120265 and (SAG0306_RS114205 or SAG0306_RS120290).
- 10-methyl-3-oxo-undecanoyl-ACP + proton + Nicotinamide adenine dinucleotide phosphate - reduced <-> 10-methyl-3-hydroxy-undecanoyl-ACP + Nicotinamide adenine dinucleotide phosphate in the cytosol. 10-methyl-3-oxo-undecanoyl-ACPNADP+ oxidoreductase (EC 1.1.1.100), encoded by SAG0306_RS114240 or SAG0306_RS120285.
- 2-Methylprop-2-enoyl-CoA + Water -> (S)-3-Hydroxyisobutyryl-CoA in the cytosol. 3-hydroxyacyl-CoA dehydratase (3-hydroxyisobutyryl-CoA) (EC 4.2.1.17), encoded by WP_000667365.1.
- 2-methylcrotonoyl-CoA(4-) + Water <-> (2S,3S)-3-hydroxy-2-methylbutanoyl-CoA(4-) in the cytosol. 2-Methylprop-2-enoyl-CoA (2-Methylbut-2-enoyl-CoA) (EC 4.2.1.17), encoded by WP_000667365.1.
- (2S,3S)-3-hydroxy-2-methylbutanoyl-CoA(4-) + Nicotinamide adenine dinucleotide <-> 2-methylacetoacetyl-CoA(4-) + proton + Nicotinamide adenine dinucleotide - reduced in the cytosol. 3-hydroxyacyl-CoA dehydrogenase (2-Methylacetoacetyl-CoA) (EC 1.1.1.35), encoded by (SAG0306_RS115090 and unknown gene) or SAG0306_RS115090.
- ATP + Coenzyme A + tetradecanoate (n-C14:0) -> AMP + Diphosphate + Tetradecanoyl-CoA (n-C14:0CoA) in the cytosol. Fatty-Acid- Coenzyme A Ligase (Tetradecanoate) (EC 6.2.1.3), encoded by QOR44_RS02590 [WP_000894050.1] or SAG0306_RS116455.
- ATP + Coenzyme A + Hexadecanoate (n-C16:0) -> AMP + Palmitoyl-CoA (n-C16:0CoA) + Diphosphate in the cytosol. C160 Fatty Acid Activation (EC 6.2.1.3), encoded by SAG0306_RS116455 or QOR44_RS02590 [WP_000894050.1].
- ATP + Coenzyme A + Hexadecenoate (n-C16:1) <-> AMP + Hexadecenoyl-CoA (n-C16:1CoA) + Diphosphate in the cytosol. Fatty-Acid- Coenzyme A Ligase (Hexadecenoate), encoded by QOR44_RS02590 [WP_000894050.1] or SAG0306_RS116455.
- ATP + Coenzyme A + octadecanoate (n-C18:0) -> AMP + Diphosphate + Stearoyl-CoA (n-C18:0CoA) in the cytosol. C180 Fatty Acid Activation (EC 6.2.1.3), encoded by QOR44_RS02590 [WP_000894050.1] or SAG0306_RS116455.
- ATP + Coenzyme A + octadecenoate (n-C18:1) -> AMP + Octadecenoyl-CoA (n-C18:1CoA) + Diphosphate in the cytosol. C181 Fatty Acid Activation (EC 6.2.1.3), encoded by QOR44_RS02590 [WP_000894050.1] or SAG0306_RS116455.
- ATP + Coenzyme A + Fatty acid (Anteiso-C15:0) <-> fa4coa,Anteiso-C15:0 CoA Anteisopentadecanoyl-CoA + AMP + Diphosphate in the cytosol. fatty-acid--CoA ligase (ANTEISO15) (EC 6.2.1.3), encoded by SAG0306_RS116455 or QOR44_RS02590 [WP_000894050.1].
- ATP + Coenzyme A + Fatty acid (Anteiso-C17:0) <-> fa12coa,Anteiso-C17:0 CoA Anteisoheptadecanoyl-CoA + AMP + Diphosphate in the cytosol. fatty-acid--CoA ligase (ANTEISO17) (EC 6.2.1.3), encoded by QOR44_RS02590 [WP_000894050.1] or SAG0306_RS116455.
- ATP + Coenzyme A + Fatty acid (Iso-C14:0) <-> AMP + fa1coa,Iso-C14:0 CoA Isotetradecanoyl-CoA + Diphosphate in the cytosol. fatty-acid--CoA ligase (ISO14) (EC 6.2.1.3), encoded by QOR44_RS02590 [WP_000894050.1] or SAG0306_RS116455.
- ATP + Coenzyme A + Fatty acid (Iso-C15:0) <-> AMP + fa3coa,Iso-C15:0 CoA Isopentadecanoyl-CoA + Diphosphate in the cytosol. fatty-acid--CoA ligase (ISO15) (EC 6.2.1.3), encoded by SAG0306_RS116455 or QOR44_RS02590 [WP_000894050.1].
- ATP + Coenzyme A + Fatty acid (iso-C16:0) <-> AMP + fa6coa,Iso-C16:0 CoA Isohexadecanoyl-CoA + Diphosphate in the cytosol. fatty-acid--CoA ligase (ISO16) (EC 6.2.1.3), encoded by QOR44_RS02590 [WP_000894050.1] or SAG0306_RS116455.
- ATP + Coenzyme A + Fatty acid (Iso-C17:0) <-> AMP + fa11coa, Iso-C17:0 CoA Isoheptadecanoyl-CoA + Diphosphate in the cytosol. fatty-acid--CoA ligase (ISO17) (EC 6.2.1.3), encoded by SAG0306_RS116455 or QOR44_RS02590 [WP_000894050.1].
- Acetoacetyl-CoA + proton + Nicotinamide adenine dinucleotide - reduced <-> (S)-3-hydroxybutanoyl-CoA(4-) + Nicotinamide adenine dinucleotide in the cytosol. 3-hydroxyacyl-CoA dehydrogenase (acetoacetyl-CoA) (EC 1.1.1.35), encoded by (unknown gene and SAG0306_RS115090) or SAG0306_RS115090.
- (S)-3-hydroxybutanoyl-CoA(4-) <-> crotonoyl-CoA(4-) + Water in the cytosol. 3-hydroxyacyl-CoA dehydratase (3-hydroxybutanoyl-CoA) (EC 4.2.1.17), encoded by WP_000667365.1.
- 3-Oxohexanoyl-CoA + proton + Nicotinamide adenine dinucleotide - reduced <-> (S)-3-Hydroxyhexanoyl-CoA + Nicotinamide adenine dinucleotide in the cytosol. 3-hydroxyacyl-CoA dehydrogenase (3-oxohexanoyl-CoA) (EC 1.1.1.35), encoded by (SAG0306_RS115090 and unknown gene) or SAG0306_RS115090.
- 3-Oxooctanoyl-CoA + proton + Nicotinamide adenine dinucleotide - reduced <-> (S)-3-Hydroxyoctanoyl-CoA + Nicotinamide adenine dinucleotide in the cytosol. 3-hydroxyacyl-CoA dehydrogenase (3-oxooctanoyl-CoA) (EC 1.1.1.35), encoded by (SAG0306_RS115090 and unknown gene) or SAG0306_RS115090.
- (S)-3-Hydroxyoctanoyl-CoA <-> Water + trans-Oct-2-enoyl-CoA in the cytosol. 3-hydroxyacyl-CoA dehydratase (3-hydroxyoctanoyl-CoA) (EC 4.2.1.17), encoded by WP_000667365.1.
- 3-Oxodecanoyl-CoA + proton + Nicotinamide adenine dinucleotide - reduced <-> (S)-3-Hydroxydecanoyl-CoA + Nicotinamide adenine dinucleotide in the cytosol. 3-hydroxyacyl-CoA dehydrogenase (3-oxodecanoyl-CoA) (EC 1.1.1.35), encoded by (unknown gene and SAG0306_RS115090) or SAG0306_RS115090.
- (S)-3-Hydroxydecanoyl-CoA <-> trans-Dec-2-enoyl-CoA + Water in the cytosol. 3-hydroxyacyl-CoA dehydratase (3-hydroxydecanoyl-CoA) (EC 4.2.1.17), encoded by WP_000667365.1.
- 3-Oxododecanoyl-CoA + proton + Nicotinamide adenine dinucleotide - reduced <-> (S)-3-Hydroxydodecanoyl-CoA + Nicotinamide adenine dinucleotide in the cytosol. 3-hydroxyacyl-CoA dehydrogenase (3-oxododecanoyl-CoA) (EC 1.1.1.35), encoded by (SAG0306_RS115090 and unknown gene) or SAG0306_RS115090.
- (S)-3-Hydroxydodecanoyl-CoA <-> trans-Dodec-2-enoyl-CoA + Water in the cytosol. 3-hydroxyacyl-CoA dehydratase (3-hydroxydodecanoyl-CoA) (EC 4.2.1.17), encoded by WP_000667365.1.
- 3-Oxotetradecanoyl-CoA + proton + Nicotinamide adenine dinucleotide - reduced <-> (S)-3-Hydroxytetradecanoyl-CoA + Nicotinamide adenine dinucleotide in the cytosol. 3-hydroxyacyl-CoA dehydrogenase (3-oxotetradecanoyl-CoA) (EC 1.1.1.35), encoded by (unknown gene and SAG0306_RS115090) or SAG0306_RS115090.
- (S)-3-Hydroxytetradecanoyl-CoA <-> Water + trans-Tetradec-2-enoyl-CoA in the cytosol. 3-hydroxyacyl-CoA dehydratase (3-hydroxytetradecanoyl-CoA) (EC 4.2.1.17), encoded by WP_000667365.1.
- 3-oxopalmitoyl-CoA(4-) + proton + Nicotinamide adenine dinucleotide - reduced <-> (S)-3-Hydroxyhexadecanoyl-CoA + Nicotinamide adenine dinucleotide in the cytosol. 3-hydroxyacyl-CoA dehydrogenase (3-oxohexadecanoyl-CoA) (EC 1.1.1.35), encoded by (unknown gene and SAG0306_RS115090) or SAG0306_RS115090.
- (S)-3-Hydroxyhexadecanoyl-CoA <-> Water + trans-Hexadec-2-enoyl-CoA in the cytosol. 3-hydroxyacyl-CoA dehydratase (3-hydroxyhexadecanoyl-CoA) (EC 4.2.1.17), encoded by WP_000667365.1.
- (3S)-3-Hydroxyadipyl-CoA + Nicotinamide adenine dinucleotide -> proton + Nicotinamide adenine dinucleotide - reduced + 3-Oxoadipyl-CoA in the cytosol. 3-hydroxyadipyl-CoA dehydrogenase (NADH) (EC 1.1.1.35), encoded by (unknown gene and SAG0306_RS115090) or SAG0306_RS115090.
- Acetyl-ACP + proton + Malonyl-[acyl-carrier protein] -> acyl carrier protein + Acetoacetyl-ACP + Carbon dioxide in the cytosol. beta-ketoacyl-ACP synthase (EC 2.3.1.41), encoded by (SAG0306_RS114205 or SAG0306_RS120290) and SAG0306_RS120265.
- Acetoacetyl-ACP + proton + Nicotinamide adenine dinucleotide phosphate - reduced <-> (3R)-3-Hydroxyacyl-[acyl-carrier protein] + Nicotinamide adenine dinucleotide phosphate in the cytosol. 3-oxoacyl-[acyl-carrier-protein] reductase (n-C4:0) (EC 1.1.1.100), encoded by SAG0306_RS114240 or SAG0306_RS120285.
- (3R)-3-Hydroxyacyl-[acyl-carrier protein] -> But-2-enoyl-[acyl-carrier protein] + Water in the cytosol. 3-hydroxyacyl-[acyl-carrier-protein] dehydratase (n-C4:0) (EC 4.2.1.59), no gene assigned.
- But-2-enoyl-[acyl-carrier protein] + proton + Nicotinamide adenine dinucleotide - reduced -> Butyryl-ACP (n-C4:0ACP) + Nicotinamide adenine dinucleotide in the cytosol. enoyl-[acyl-carrier-protein] reductase (NADH) (n-C4:0) (EC 1.3.1.9), no gene assigned.
- Butyryl-ACP (n-C4:0ACP) + proton + Malonyl-[acyl-carrier protein] -> 3-Oxohexanoyl-[acyl-carrier protein] + acyl carrier protein + Carbon dioxide in the cytosol. 3-oxoacyl-[acyl-carrier-protein] synthase (n-C6:0) (EC 2.3.1.41), encoded by SAG0306_RS120265 and (SAG0306_RS114205 or SAG0306_RS120290).
- 3-Oxohexanoyl-[acyl-carrier protein] + proton + Nicotinamide adenine dinucleotide phosphate - reduced <-> (R)-3-Hydroxyhexanoyl-[acyl-carrier protein] + Nicotinamide adenine dinucleotide phosphate in the cytosol. 3-oxoacyl-[acyl-carrier-protein] reductase (n-C6:0) (EC 1.1.1.100), encoded by SAG0306_RS114240 or SAG0306_RS120285.
- (R)-3-Hydroxyhexanoyl-[acyl-carrier protein] -> Water + trans-Hex-2-enoyl-[acyl-carrier protein] in the cytosol. 3-hydroxyacyl-[acyl-carrier-protein] dehydratase (n-C6:0) (EC 4.2.1.59), no gene assigned.
- proton + Nicotinamide adenine dinucleotide - reduced + trans-Hex-2-enoyl-[acyl-carrier protein] -> Hexanoyl-ACP (n-C6:0ACP) + Nicotinamide adenine dinucleotide in the cytosol. enoyl-[acyl-carrier-protein] reductase (NADH) (n-C6:0) (EC 1.3.1.9), no gene assigned.
- proton + Hexanoyl-ACP (n-C6:0ACP) + Malonyl-[acyl-carrier protein] -> 3-Oxooctanoyl-[acyl-carrier protein] + acyl carrier protein + Carbon dioxide in the cytosol. 3-oxoacyl-[acyl-carrier-protein] synthase (n-C8:0) (EC 2.3.1.41), encoded by SAG0306_RS120265 and (SAG0306_RS114205 or SAG0306_RS120290).
- 3-Oxooctanoyl-[acyl-carrier protein] + proton + Nicotinamide adenine dinucleotide phosphate - reduced <-> (R)-3-Hydroxyoctanoyl-[acyl-carrier protein] + Nicotinamide adenine dinucleotide phosphate in the cytosol. 3-oxoacyl-[acyl-carrier-protein] reductase (n-C8:0) (EC 1.1.1.100), encoded by SAG0306_RS114240 or SAG0306_RS120285.
- (R)-3-Hydroxyoctanoyl-[acyl-carrier protein] -> Water + trans-Oct-2-enoyl-[acyl-carrier protein] in the cytosol. 3-hydroxyacyl-[acyl-carrier-protein] dehydratase (n-C8:0) (EC 4.2.1.59), no gene assigned.
- proton + Nicotinamide adenine dinucleotide - reduced + trans-Oct-2-enoyl-[acyl-carrier protein] -> Nicotinamide adenine dinucleotide + Octanoyl-ACP (n-C8:0ACP) in the cytosol. enoyl-[acyl-carrier-protein] reductase (NADH) (n-C8:0) (EC 1.3.1.9), no gene assigned.
- proton + Malonyl-[acyl-carrier protein] + Octanoyl-ACP (n-C8:0ACP) -> 3-Oxodecanoyl-[acyl-carrier protein] + acyl carrier protein + Carbon dioxide in the cytosol. 3-oxoacyl-[acyl-carrier-protein] synthase (n-C10:0) (EC 2.3.1.41), encoded by (SAG0306_RS114205 or SAG0306_RS120290) and SAG0306_RS120265.
- 3-Oxodecanoyl-[acyl-carrier protein] + proton + Nicotinamide adenine dinucleotide phosphate - reduced <-> (R)-3-Hydroxydecanoyl-[acyl-carrier protein] + Nicotinamide adenine dinucleotide phosphate in the cytosol. 3-oxoacyl-[acyl-carrier-protein] reductase (n-C10:0) (EC 1.1.1.100), encoded by SAG0306_RS120285 or SAG0306_RS114240.
- (R)-3-Hydroxydecanoyl-[acyl-carrier protein] -> Water + trans-Dec-2-enoyl-[acyl-carrier protein] in the cytosol. 3-hydroxyacyl-[acyl-carrier-protein] dehydratase (n-C10:0) (EC 4.2.1.59), no gene assigned.
- proton + Nicotinamide adenine dinucleotide - reduced + trans-Dec-2-enoyl-[acyl-carrier protein] -> Decanoyl-ACP (n-C10:0ACP) + Nicotinamide adenine dinucleotide in the cytosol. enoyl-[acyl-carrier-protein] reductase (NADH) (n-C10:0) (EC 1.3.1.9), no gene assigned.
- Decanoyl-ACP (n-C10:0ACP) + proton + Malonyl-[acyl-carrier protein] -> 3-Oxododecanoyl-[acyl-carrier protein] + acyl carrier protein + Carbon dioxide in the cytosol. 3-oxoacyl-[acyl-carrier-protein] synthase (n-C12:0) (EC 2.3.1.41), encoded by (SAG0306_RS120290 or SAG0306_RS114205) and SAG0306_RS120265.
- 3-Oxododecanoyl-[acyl-carrier protein] + proton + Nicotinamide adenine dinucleotide phosphate - reduced <-> (R)-3-Hydroxydodecanoyl-[acyl-carrier protein] + Nicotinamide adenine dinucleotide phosphate in the cytosol. 3-oxoacyl-[acyl-carrier-protein] reductase (n-C12:0) (EC 1.1.1.100), encoded by SAG0306_RS114240 or SAG0306_RS120285.
- (R)-3-Hydroxydodecanoyl-[acyl-carrier protein] -> Water + trans-Dodec-2-enoyl-[acyl-carrier protein] in the cytosol. 3-hydroxyacyl-[acyl-carrier-protein] dehydratase (n-C12:0) (EC 4.2.1.59), no gene assigned.
- proton + Nicotinamide adenine dinucleotide - reduced + trans-Dodec-2-enoyl-[acyl-carrier protein] -> Dodecanoyl-ACP (n-C12:0ACP) + Nicotinamide adenine dinucleotide in the cytosol. enoyl-[acyl-carrier-protein] reductase (NADH) (n-C12:0) (EC 1.3.1.9), no gene assigned.
- Dodecanoyl-ACP (n-C12:0ACP) + proton + Malonyl-[acyl-carrier protein] -> 3-Oxotetradecanoyl-[acyl-carrier protein] + acyl carrier protein + Carbon dioxide in the cytosol. 3-oxoacyl-[acyl-carrier-protein] synthase (n-C14:0) (EC 2.3.1.41), encoded by SAG0306_RS120265 and (SAG0306_RS114205 or SAG0306_RS120290).
- 3-Oxotetradecanoyl-[acyl-carrier protein] + proton + Nicotinamide adenine dinucleotide phosphate - reduced <-> (R)-3-Hydroxytetradecanoyl-[acyl-carrier protein] + Nicotinamide adenine dinucleotide phosphate in the cytosol. 3-oxoacyl-[acyl-carrier-protein] reductase (n-C14:0) (EC 1.1.1.100), encoded by SAG0306_RS120285 or SAG0306_RS114240.
- (R)-3-Hydroxytetradecanoyl-[acyl-carrier protein] -> Water + trans-Tetradec-2-enoyl-[acyl-carrier protein] in the cytosol. 3-hydroxyacyl-[acyl-carrier-protein] dehydratase (n-C14:0) (EC 4.2.1.59), no gene assigned.
- proton + Nicotinamide adenine dinucleotide - reduced + trans-Tetradec-2-enoyl-[acyl-carrier protein] -> Myristoyl-ACP (n-C14:0ACP) + Nicotinamide adenine dinucleotide in the cytosol. enoyl-[acyl-carrier-protein] reductase (NADH) (n-C14:0) (EC 1.3.1.9), no gene assigned.
- proton + Malonyl-[acyl-carrier protein] + Myristoyl-ACP (n-C14:0ACP) -> 3-Oxohexadecanoyl-[acyl-carrier protein] + acyl carrier protein + Carbon dioxide in the cytosol. 3-oxoacyl-[acyl-carrier-protein] synthase (n-C16:0) (EC 2.3.1.41), encoded by (SAG0306_RS114205 or SAG0306_RS120290) and SAG0306_RS120265.
- 3-Oxohexadecanoyl-[acyl-carrier protein] + proton + Nicotinamide adenine dinucleotide phosphate - reduced <-> R-3-hydroxypalmitoyl-[acyl-carrier protein] + Nicotinamide adenine dinucleotide phosphate in the cytosol. 3-oxoacyl-[acyl-carrier-protein] reductase (n-C16:0) (EC 1.1.1.100), encoded by SAG0306_RS114240 or SAG0306_RS120285.
- R-3-hydroxypalmitoyl-[acyl-carrier protein] -> Water + trans-Hexadec-2-enoyl-[acyl-carrier protein] in the cytosol. 3-hydroxyacyl-[acyl-carrier-protein] dehydratase (n-C16:0) (EC 4.2.1.59), no gene assigned.
- proton + Nicotinamide adenine dinucleotide - reduced + trans-Hexadec-2-enoyl-[acyl-carrier protein] -> Nicotinamide adenine dinucleotide + Palmitoyl-ACP (n-C16:0ACP) in the cytosol. enoyl-[acyl-carrier-protein] reductase (NADH) (n-C16:0) (EC 1.3.1.9), no gene assigned.
- proton + Malonyl-[acyl-carrier protein] + Palmitoyl-ACP (n-C16:0ACP) -> 3-Oxooctadecanoyl-[acyl-carrier protein] + acyl carrier protein + Carbon dioxide in the cytosol. 3-oxoacyl-[acyl-carrier-protein] synthase (n-C18:0) (EC 2.3.1.41), encoded by SAG0306_RS120265 and (SAG0306_RS120290 or SAG0306_RS114205).
- 3-Oxooctadecanoyl-[acyl-carrier protein] + proton + Nicotinamide adenine dinucleotide phosphate - reduced <-> (R)-3-Hydroxyoctadecanoyl-[acyl-carrier protein] + Nicotinamide adenine dinucleotide phosphate in the cytosol. 3-oxoacyl-[acyl-carrier-protein] reductase (n-C18:0) (EC 1.1.1.100), encoded by SAG0306_RS120285 or SAG0306_RS114240.
- (R)-3-Hydroxyoctadecanoyl-[acyl-carrier protein] -> Water + trans-octadec-2-enoyl-[acyl-carrier protein] in the cytosol. 3-hydroxyacyl-[acyl-carrier-protein] dehydratase (n-C18:0) (EC 4.2.1.59), no gene assigned.
- proton + Nicotinamide adenine dinucleotide - reduced + trans-octadec-2-enoyl-[acyl-carrier protein] -> Nicotinamide adenine dinucleotide + Octadecanoyl-ACP (n-C18:0ACP) in the cytosol. enoyl-[acyl-carrier-protein] reductase (NADH) (n-C18:0) (EC 1.3.1.9), no gene assigned.